One subsystem of R_intestinalis_L182 (cumbof/muODE), a genome-scale metabolic model of an organism or community that the file does not name: 43 reactions and 2 genes.

- H2O + NADP + 2,5-Dioxopentanoate ⇌ 2 H+ + NADPH + 2-Oxoglutarate in the cytosol. 2,5-dioxopentanoate:NADP+ 5-oxidoreductase (EC 1.2.1.3), encoded by LR027880_1_784.
- H2O + NAD + Acetaldehyde → 2 H+ + NADH + Acetate in the cytosol. Acetaldehyde:NAD+ oxidoreductase (EC 1.2.1.3), encoded by LR027880_1_784.
- 2 H+ + NADH + beta-Alanine ⇌ H2O + NAD + 3-Aminopropanal in the cytosol. 3-aminopropanal:NAD+ oxidoreductase (EC 1.2.1.3), encoded by LR027880_1_784.
- H2O + NAD + D-Glyceraldehyde → 2 H+ + NADH + Glycerate in the cytosol. D-Glyceraldehyde:NAD+ oxidoreductase (EC 1.2.1.3), encoded by LR027880_1_784.
- H2O + NADP + 4-Aminobutanal → 2 H+ + NADPH + GABA in the cytosol. 4-Aminobutyraldehyde:NAD+ oxidoreductase (EC 1.2.1.3), encoded by LR027880_1_784.
- H2O + O2 + Tryptamine → NH3 + H2O2 + Indoleacetaldehyde in the cytosol. Tryptamine:oxygen oxidoreductase(deaminating)(flavin-containing) (EC 1.4.3.4), encoded by LR027880_1_3156.
- H2O + NAD + Indoleacetaldehyde ⇌ 2 H+ + NADH + Indoleacetate in the cytosol. Indole-3-acetaldehyde:NAD+ oxidoreductase (EC 1.2.1.3), encoded by LR027880_1_784.
- H2O + O2 + Tyramine → NH3 + H2O2 + 4-Hydroxyphenylacetaldehyde in the cytosol. Tyramine:oxygen oxidoreductase(deaminating)(flavin-containing) (EC 1.4.3.4), encoded by LR027880_1_3156.
- H2O + O2 + Aminoacetone → NH3 + H2O2 + 2-Oxopropanal in the cytosol. Aminoacetone:oxygen oxidoreductase(deaminating)(flavin-containing) (EC 1.4.3.4), encoded by LR027880_1_3156.
- H2O + NAD + 2-Oxopropanal → 2 H+ + Pyruvate + NADH in the cytosol. ALDEHYDE DEHYDROGENASE (EC 1.2.1.3), encoded by LR027880_1_784.
- H2O + O2 + Arterenol → NH3 + H2O2 + 3,4-Dihydroxymandelaldehyde in the cytosol. 4-[(1R)-2-Amino-1-hydroxyethyl]-1,2-benzenediol:oxygen oxidoreductase(deaminating)(flavin-containing) (EC 1.4.3.4), encoded by LR027880_1_3156.
- H2O + NAD + 3,4-Dihydroxymandelaldehyde ⇌ 2 H+ + NADH + Dihydroxymandelic acid in the cytosol. 3,4-Dihydroxymandelaldehyde:NAD+ oxidoreductase (EC 1.2.1.3), encoded by LR027880_1_784.
- H2O + NAD + 4-Aminobutanal → 2 H+ + NADH + GABA in the cytosol. 4-aminobutanal:NAD+ 1-oxidoreductase (EC 1.2.1.3), encoded by LR027880_1_784.
- H2O + O2 + Phenethylamine → NH3 + H2O2 + alpha-Tolualdehyde in the cytosol. Phenethylamine:oxygen oxidoreductase (deaminating) (EC 1.4.3.4), encoded by LR027880_1_3156.
- H2O + O2 + Serotonin → NH3 + H2O2 + 5-Hydroxyindoleacetaldehyde in the cytosol. 5-Hydroxytryptamine:oxygen oxidoreductase(deaminating)(flavin-containing) (EC 1.4.3.4), encoded by LR027880_1_3156.
- H2O + NAD + 5-Hydroxyindoleacetaldehyde ⇌ 2 H+ + NADH + 5-Hydroxyindoleacetate in the cytosol. 5-Hydroxyindoleacetaldehyde:NAD+ oxidoreductase (EC 1.2.1.3), encoded by LR027880_1_784.
- H2O + O2 + L-Adrenaline → H2O2 + Methanamine + 3,4-Dihydroxymandelaldehyde in the cytosol. 4-[(1R)-1-Hydroxy-2-(methylamino)ethyl]-1,2-benzenediol:oxygen oxidoreductase(deaminating)(flavin-containing) (EC 1.4.3.4), encoded by LR027880_1_3156.
- H2O + NAD + 2-Propyn-1-al ⇌ 2 H+ + NADH + Propynoate in the cytosol. 2-Propyn-1-al:NAD+ oxidoreductase (EC 1.2.1.3), encoded by LR027880_1_784.
- 2 H2O + NAD + Glucurone → 3 H+ + NADH + D-Glucarate in the cytosol. D-Glucuronolactone:NAD+ oxidoreductase (EC 1.2.1.3), encoded by LR027880_1_784.
- H2O + NAD + 4-Trimethylammoniobutanal ⇌ 2 H+ + NADH + gamma-butyrobetaine in the cytosol. 4-Trimethylammoniobutanal:NAD+ 1-oxidoreductase (EC 1.2.1.3), encoded by LR027880_1_784.
- H2O + NAD + 3-Oxo-2-methylpropanoate ⇌ 2 H+ + NADH + Methylmalonate in the cytosol. (S)-Methylmalonate semialdehyde:NAD+ oxidoreductase (EC 1.2.1.3), encoded by LR027880_1_784.
- H2O + O2 + N-Acetylputrescine → NH3 + H2O2 + N4-Acetylaminobutanal in the cytosol. N-Acetylputrescine:oxygen oxidoreductase(deaminating)(flavin-containing) (EC 1.4.3.4), encoded by LR027880_1_3156.
- H2O + NAD + N4-Acetylaminobutanal ⇌ 2 H+ + NADH + 4-Acetamidobutanoate in the cytosol. N4-Acetylaminobutanal:NAD+ oxidoreductase (EC 1.2.1.3), encoded by LR027880_1_784.
- H2O + NAD + Imidazole acetaldehyde ⇌ 2 H+ + NADH + 4-Imidazoleacetate in the cytosol. Imidazole acetaldehyde:NAD+ oxidoreductase (EC 1.2.1.3), encoded by LR027880_1_784.
- H2O + O2 + Dopamine → NH3 + H2O2 + Protocatechuatealdehyde in the cytosol. 4-(2-Aminoethyl)-1,2-benzenediol:oxygen oxidoreductase(deaminating)(flavin-containing) (EC 1.4.3.4), encoded by LR027880_1_3156.
- H2O + NAD + Protocatechuatealdehyde ⇌ 2 H+ + NADH + Homoprotocatechuate in the cytosol. 3,4-Dihydroxyphenylacetaldehyde:NAD+ oxidoreductase (EC 1.2.1.3), encoded by LR027880_1_784.
- H2O + NAD + 3alpha,7alpha-Dihydroxy-5beta-cholestan-26-al ⇌ 2 H+ + NADH + 3alpha,7alpha-Dihydroxy-5beta-cholestanate in the cytosol. 3alpha,7alpha-Dihydroxy-5beta-cholestan-26-al:NAD+ oxidoreductase (EC 1.2.1.3), encoded by LR027880_1_784.
- H2O + O2 + 3-Methylhistamine → NH3 + H2O2 + Methylimidazoleacetaldehyde in the cytosol. N-Methylhistamine:oxygen oxidoreductase (deaminating) (copper-containing) (EC 1.4.3.4), encoded by LR027880_1_3156.
- H2O + O2 + 3-Methoxytyramine → NH3 + H2O2 + 3-Methoxy-4-hydroxyphenylacetaldehyde in the cytosol. 3-Methoxytyramine:oxygen oxidoreductase (deaminating) (copper-containing) (EC 1.4.3.4), encoded by LR027880_1_3156.
- H2O + O2 + L-Normetanephrine → NH3 + H2O2 + 3-Methoxy-4-hydroxyphenylglycolaldehyde in the cytosol. L-Normetanephrine:oxygen oxidoreductase (deaminating) (copper-containing) (EC 1.4.3.4), encoded by LR027880_1_3156.
- H2O + NAD + 3-Methoxy-4-hydroxyphenylglycolaldehyde ⇌ 2 H+ + NADH + Vanillylmandelic acid in the cytosol. 3-Methoxy-4-hydroxyphenylglycolaldehyde:NAD+ oxidoreductase (EC 1.2.1.3), encoded by LR027880_1_784.
- H2O + O2 + L-Metanephrine → H2O2 + Methanamine + 3-Methoxy-4-hydroxyphenylglycolaldehyde in the cytosol. L-Metanephrine:oxygen oxidoreductase (deaminating) (flavin-containing) (EC 1.4.3.4), encoded by LR027880_1_3156.
- O2 + 3-Hydroxykynurenamine → NH3 + H2O2 + Quinoline-4,8-diol in the cytosol. 3-Hydroxykynurenamine:oxygen oxidoreductase(deaminating)(flavin-containing) (EC 1.4.3.4), encoded by LR027880_1_3156.
- O2 + 5-Hydroxykynurenamine → NH3 + H2O2 + Quinoline-4,6-diol in the cytosol. 5-Hydroxykynurenamine:oxygen oxidoreductase(deaminating)(flavin-containing) (EC 1.4.3.4), encoded by LR027880_1_3156.
- H2O + NAD + 2-Chloroethanal ⇌ 2 H+ + NADH + Chloroacetic acid in the cytosol. Chloroacetaldehyde:NAD+ oxidoreductase (EC 1.2.1.3), encoded by LR027880_1_784.
- H2O + NAD + Perillaldehyde ⇌ 2 H+ + NADH + Perillic acid in the cytosol. Aldehyde:NAD+ oxidoreductase (EC 1.2.1.3), encoded by LR027880_1_784.
- H2O + NAD + octanal ⇌ 2 H+ + NADH + octanoate in the cytosol. 1-octanal dehydrogenase (NAD+) (EC 1.2.1.3), encoded by LR027880_1_784.
- H2O + NAD + 1-Octanal ⇌ 2 H+ + NADH + octanoate in the cytosol. fatty aldehyde dehydrogenase (EC 1.2.1.3), encoded by LR027880_1_784.
- H2O + O2 + Didemethylcitalopram → NH3 + H2O2 + Citalopram aldehyde in the cytosol. didemethylcitalopram:oxygen oxidoreductase(deaminating)(flavin-containing) (EC 1.4.3.4), encoded by LR027880_1_3156.
- H2O + O2 + Citalopram → H2O2 + Citalopram aldehyde + (CH3)2NH in the cytosol. Citalopram:oxygen oxidoreductase(deaminating)(flavin-containing) (EC 1.4.3.4), encoded by LR027880_1_3156.
- H2O + O2 + Demethylcitalopram → H2O2 + Methanamine + Citalopram aldehyde in the cytosol. Demethylcitalopram:oxygen oxidoreductase(deaminating)(flavin-containing) (EC 1.4.3.4), encoded by LR027880_1_3156.
- H2O + NADP + Acetaldehyde → 2 H+ + NADPH + Acetate in the cytosol. aldehyde dehydrogenase, putative / antiquitin, putative (EC 1.2.1.3), encoded by LR027880_1_784.
- H2O + NAD + 3-Butyn-1-al ⇌ 2 H+ + NADH + 3-Butynoate in the cytosol. 3-Butyn-1-al:NAD+ oxidoreductase (EC 1.2.1.3), encoded by LR027880_1_784.

Subsystem: aromatic biogenic amine degradation (bacteria)